# Cardiolipin Biosynthesis CL(i-12:0/i-21:0/a-15:0/a-15:0) (SMP0054009, PW054917)

Organism: Homo sapiens
Category: Disease

## Description
Cardiolipin (CL) is an important component of the inner mitochondrial membrane where it constitutes about 20% of the total lipid composition. It is essential for the optimal function of numerous enzymes that are involved in mitochondrial energy metabolism. (Wikipedia) Cardiolipin biosynthesis occurs mainly in the mitochondria, but there also exists an alternative synthesis route for CDP-diacylglycerol that takes place in the endoplasmic reticulum. This second route may supplement this pathway. All membrane-localized enzymes are coloured dark green in the image. First, dihydroxyacetone phosphate (or glycerone phosphate) from glycolysis is used by the cytosolic enzyme glycerol-3-phosphate dehydrogenase [NAD(+)] to synthesize sn-glycerol 3-phosphate. Second, the mitochondrial outer membrane enzyme glycerol-3-phosphate acyltransferase esterifies an acyl-group to the sn-1 position of sn-glycerol 3-phosphate to form 1-acyl-sn-glycerol 3-phosphate (lysophosphatidic acid or LPA). Third, the enzyme 1-acyl-sn-glycerol-3-phosphate acyltransferase converts LPA into phosphatidic acid (PA or 1,2-diacyl-sn-glycerol 3-phosphate) by esterifying an acyl-group to the sn-2 position of the glycerol backbone. PA is then transferred to the inner mitochondrial membrane to continue cardiolipin synthesis. Fourth, magnesium-dependent phosphatidate cytidylyltransferase catalyzes the conversion of PA into CDP-diacylglycerol. Fifth, CDP-diacylglycerol--glycerol-3-phosphate 3-phosphatidyltransferase synthesizes phosphatidylglycerophosphate (PGP). Sixth, phosphatidylglycerophosphatase and protein-tyrosine phosphatase dephosphorylates PGP to form phosphatidylglycerol (PG). Last, cardiolipin synthase catalyzes the synthesis of cardiolipin by transferring a phosphatidyl group from a second CDP-diacylglycerol to PG. It requires a divalent metal cation cofactor. Newly synthesized cardiolipins undergo remodeling, a process carried out by the enzyme tafazzin. A mutated tafazzin gene disrupts this post-synthetic remodeling and causes Barth syndrome (BTHS), an X-linked human disease (PMID: 16973164). BTHS patients seem to lack acyl specificity and consequently, many potential cardiolipin species can exist (PMID: 16226238).

## Steps
1. NADH + Dihydroxyacetone phosphate + Hydrogen Ion => NAD + Glycerol 3-phosphate; catalysed by Glycerol-3-phosphate dehydrogenase [NAD(+)], cytoplasmic (GPD1)
2. Isododecanoyl-CoA + Glycerol 3-phosphate => Coenzyme A + LPA(i-12:0/0:0); catalysed by Glycerol-3-phosphate acyltransferase 1, mitochondrial (GPAM)
3. LPA(i-12:0/0:0) + Isoheneicosanoyl-CoA => Coenzyme A + PA(i-12:0/i-21:0); catalysed by 1-acyl-sn-glycerol-3-phosphate acyltransferase epsilon (AGPAT5)
4. Cytidine triphosphate + PA(i-12:0/i-21:0) => CDP-DG(i-12:0/i-21:0) + Pyrophosphate; catalysed by Phosphatidate cytidylyltransferase 2 (CDS2); EC 2.7.7.41
5. CDP-DG(i-12:0/i-21:0) + Glycerol 3-phosphate => Cytidine monophosphate + PGP(i-12:0/i-21:0); catalysed by CDP-diacylglycerol--glycerol-3-phosphate 3-phosphatidyltransferase, mitochondrial (PGS1); EC 2.7.8.5
6. Water + PGP(i-12:0/i-21:0) => Phosphate + PG(i-12:0/i-21:0); catalysed by Phosphatidylglycerophosphatase and protein-tyrosine phosphatase 1 (PTPMT1)
7. CDP-DG(a-15:0/a-15:0) + PG(i-12:0/i-21:0) => Cytidine monophosphate + CL(i-12:0/i-21:0/a-15:0/a-15:0); catalysed by Cardiolipin synthase (CRLS1)

## Linked pathways
Glycolysis via Dihydroxyacetone phosphate

## Proteins
Phosphatidate cytidylyltransferase 2 (CDS2, O95674); Cardiolipin synthase (CRLS1, Q9UJA2); CDP-diacylglycerol--glycerol-3-phosphate 3-phosphatidyltransferase, mitochondrial (PGS1, Q32NB8); Glycerol-3-phosphate acyltransferase 1, mitochondrial (GPAM, Q9HCL2); Glycerol-3-phosphate dehydrogenase [NAD(+)], cytoplasmic (GPD1, P21695); Phosphatidylglycerophosphatase and protein-tyrosine phosphatase 1 (PTPMT1, Q8WUK0); 1-acyl-sn-glycerol-3-phosphate acyltransferase epsilon (AGPAT5, Q9NUQ2)

## Metabolites
CDP-DG(a-15:0/a-15:0); CDP-DG(i-12:0/i-21:0); CL(i-12:0/i-21:0/a-15:0/a-15:0); Coenzyme A; Cytidine monophosphate; Cytidine triphosphate; Dihydroxyacetone phosphate; Glycerol 3-phosphate; Hydrogen Ion; Isododecanoyl-CoA; Isoheneicosanoyl-CoA; LPA(i-12:0/0:0); NAD; NADH; PA(i-12:0/i-21:0); PG(i-12:0/i-21:0); PGP(i-12:0/i-21:0); Phosphate; Pyrophosphate; Water

## References
PMID 16678169, PMID 21173190, PMID 22409430, PMID 18238778, PMID 16460752, PMID 24549054, PMID 7772607, PMID 14702039, PMID 17974005